658085.0 (lanl/friendlyNets): Purine metabolism
Organism: Lachnospiraceae bacterium 5_1_57FAA
65 reactions and 53 genes.
The model file names no subsystems; reactions are grouped by the subsystem or pathway that their identifiers have in BiGG, VMH, KEGG or MetaCyc, so a group may be only a fragment of its pathway.

- XTP + H2O → XMP + PPi + 2 H+ in the cytosol. XTP pyrophosphohydrolase (EC 3.6.1.-, 3.6.1.19, 3.6.1.66), encoded by EGN32660.1.
- L-Glutamine + H2O + ATP + XMP → PPi + AMP + L-Glutamate + 3 H+ + GMP in the cytosol. Xanthosine-5'-phosphate:L-glutamine amido-ligase (AMP-forming) (EC 6.3.5.2), encoded by EGN35895.1 or EGN39812.1 or EGN35895.1 or EGN39812.1.
- GMP + H2O → Guanosine + Phosphate in the cytosol. Guanosine 5'-monophosphate phosphohydrolase (EC 3.1.3.5), encoded by EGN32983.1.
- Phosphate + Guanosine ⇌ Guanine + Ribose 1-phosphate in the cytosol. guanosine:phosphate alpha-D-ribosyltransferase (EC 2.4.2.1, 2.4.2.15), encoded by EGN36444.1.
- PRPP + Guanine → PPi + H+ + GMP in the cytosol. GMP:diphosphate 5-phospho-alpha-D-ribosyltransferase (EC 2.4.2.22, 2.4.2.7, 2.4.2.8), encoded by EGN38956.1.
- ATP + H+ + GMP ⇌ ADP + GDP in the cytosol. ATP:GMP phosphotransferase (EC 2.7.4.8), encoded by EGN30835.1 or EGN36409.1.
- Phosphate + Deoxyguanosine ⇌ Guanine + deoxyribose-1-phosphate in the cytosol. Deoxyguanosine:orthophosphate ribosyltransferase (EC 2.4.2.1, 2.4.2.4), encoded by EGN36444.1.
- H2O + H+ + Guanine → NH3 + XAN in the cytosol. Guanine aminohydrolase (EC 3.5.4.3), encoded by EGN36049.1.
- H2O + NAD + HYXN ⇌ XAN + NADH + H+ in the cytosol. hypoxanthine:NAD+ oxidoreductase (EC 1.17.1.4), encoded by EGN34298.1 or EGN36048.1 or EGN36046.1 or EGN36047.1.
- H2O + NAD + XAN → Urate + NADH + H+ in the cytosol. xanthine:NAD+ oxidoreductase (EC 1.1.1.204, 1.17.1.4), encoded by (EGN34298.1 or EGN36048.1) and EGN36046.1 and EGN36047.1.
- Xanthosine + H2O ⇌ D-Ribose + XAN in the cytosol. Xanthosine ribohydrolase (EC 3.2.2.1, 3.2.2.8), encoded by EGN39871.1.
- H2O + Inosine ⇌ D-Ribose + HYXN in the cytosol. Inosine ribohydrolase (EC 3.2.2.1, 3.2.2.2, 3.2.2.8), encoded by EGN39871.1.
- H2O + Guanosine ⇌ D-Ribose + Guanine in the cytosol. Guanosine ribohydrolase (EC 3.2.2.1, 3.2.2.8), encoded by EGN39871.1.
- PRPP + HYXN → IMP + PPi + H+ in the cytosol. IMP:diphosphate phospho-D-ribosyltransferase (EC 2.4.2.8), encoded by EGN38956.1.
- GTP + L-Aspartate + IMP → Phosphate + GDP + 2 H+ + Adenylosuccinate in the cytosol. IMP:L-aspartate ligase (GDP-forming) (EC 6.3.4.4), encoded by EGN39592.1.
- Adenylosuccinate ⇌ AMP + Fumarate in the cytosol. N6-(1,2-dicarboxyethyl)AMP AMP-lyase (fumarate-forming) (EC 4.3.2.2), encoded by EGN38424.1 or EGN38424.1.
- SAICAR ⇌ H+ + Fumarate + AICAR in the cytosol. 1-(5'-Phosphoribosyl)-5-amino-4-(N-succinocarboxamide)-imidazole AMP-lyase (EC 4.3.2.2), encoded by EGN38424.1.
- AICAR + PPi + H+ ⇌ 5-Amino-4-imidazolecarboxyamide + PRPP in the cytosol. 1-(5'-Phosphoribosyl)-5-amino-4-imidazolecarboxamide:pyrophosphate phosphoribosyltransferase (EC 2.4.2.7), encoded by EGN39686.1.
- PRPP + Adenine → PPi + AMP + H+ in the cytosol. AMP:diphosphate phospho-D-ribosyltransferase (EC 2.4.2.7, 2.4.2.8), encoded by EGN39686.1.
- H2O + L-Glutamine + PRPP → 5-Phosphoribosylamine + PPi + L-Glutamate + H+ in the cytosol. 5-phosphoribosylamine:diphosphate phospho-alpha-D-ribosyltransferase (glutamate-amidating) (EC 2.4.2.14), encoded by EGN38425.1 or EGN34836.1.
- ATP + Glycine + 5-Phosphoribosylamine → ADP + Phosphate + H+ + GAR in the cytosol. 5-Phospho-D-ribosylamine:glycine ligase (ADP-forming) (EC 6.3.4.13), encoded by EGN39256.1.
- 10-Formyltetrahydrofolate + GAR ⇌ H+ + Tetrahydrofolate + N-Formyl-GAR in the cytosol. 10-Formyltetrahydrofolate:5'-phosphoribosylglycinamide formyltransferase (EC 2.1.2.2), encoded by EGN39257.1.
- 10-Formyltetrahydrofolate + AICAR ⇌ Tetrahydrofolate + FAICAR in the cytosol. 10-Formyltetrahydrofolate:5'-phosphoribosyl-5-amino-4-imidazolecarboxamide formyltransferase (EC 2.1.2.3), encoded by EGN39317.1.
- H2O + IMP ⇌ FAICAR in the cytosol. IMP 1,2-hydrolase (decyclizing) (EC 2.1.2.3, 3.5.4.10), encoded by EGN39318.1.
- H2O + ATP + L-Glutamine + N-Formyl-GAR → ADP + Phosphate + L-Glutamate + H+ + 5'-Phosphoribosylformylglycinamidine in the cytosol. 5'-Phosphoribosylformylglycinamide:L-glutamine amido-ligase (ADP-forming) (EC 6.3.5.3), encoded by EGN39618.1 and EGN39618.1.
- 5'-Phosphoribosylformylglycinamidine + ATP → AIR + ADP + Phosphate + H+ in the cytosol. 2-(Formamido)-N1-(5-phosphoribosyl)acetamidine cyclo-ligase (ADP-forming) (EC 6.3.3.1), encoded by EGN39258.1.
- PRPP + XAN → PPi + H+ + XMP in the cytosol. XMP:pyrophosphate phosphoribosyltransferase (EC 2.4.2.22, 2.4.2.8), encoded by EGN33942.1.
- H2O + XMP → Phosphate + Xanthosine in the cytosol. Xanthosine 5'-phosphate phosphohydrolase (EC 3.1.3.5), encoded by EGN32983.1.
- Phosphate + Xanthosine ⇌ XAN + Ribose 1-phosphate in the cytosol. Xanthosine:orthophosphate ribosyltransferase (EC 2.4.2.-, 2.4.2.1), encoded by EGN36444.1.
- Inosine + Phosphate ⇌ Ribose 1-phosphate + HYXN in the cytosol. inosine:phosphate alpha-D-ribosyltransferase (EC 2.4.2.1, 2.4.2.15), encoded by EGN36444.1.
- Deoxyinosine + Phosphate ⇌ HYXN + deoxyribose-1-phosphate in the cytosol. Deoxyinosine:orthophosphate ribosyltransferase (EC 2.4.2.1, 2.4.2.4), encoded by EGN36444.1.
- Deoxyadenosine + Phosphate ⇌ Adenine + deoxyribose-1-phosphate in the cytosol. Deoxyadenosine:orthophosphate ribosyltransferase (EC 2.4.2.1), encoded by EGN36444.1.
- H2O + H+ + Adenine → NH3 + HYXN in the cytosol. Adenine aminohydrolase (EC 3.5.4.2), encoded by EGN34296.1.
- Phosphate + Adenosine ⇌ Adenine + Ribose 1-phosphate in the cytosol. Adenosine:phosphate alpha-D-ribosyltransferase (EC 2.4.2.1), encoded by EGN36444.1.
- H2O + NAD + IMP ⇌ NADH + H+ + XMP in the cytosol. IMP:NAD+ oxidoreductase (EC 1.1.1.205), encoded by EGN34379.1 or EGN39746.1.
- H2O + IMP → Phosphate + Inosine in the cytosol. Inosine 5'-monophosphate phosphohydrolase (EC 3.1.3.5, 3.1.3.99), encoded by EGN32983.1.
- Guanosine 3',5'-bis(diphosphate) + H2O → GDP + PPi in the cytosol. guanosine-3',5'-bis(diphosphate) 3'-diphosphohydrolase (EC 3.1.7.2), encoded by EGN39685.1.
- ITP + H2O → PPi + 2 H+ + IMP in the cytosol. Inosine 5'-triphosphate pyrophosphohydrolase (EC 3.6.1.-, 3.6.1.19, 3.6.1.8), encoded by EGN32660.1.
- ATP + AMP + H+ ⇌ 2 ADP in the cytosol. ATP:AMP phosphotransferase (EC 2.7.4.3), encoded by EGN32542.1.
- dGMP + H2O → Deoxyguanosine + Phosphate in the cytosol. 2'-Deoxyguanosine 5'-monophosphate phosphohydrolase (EC 3.1.3.5), encoded by EGN32983.1.
- H2O + dGTP ⇌ Deoxyguanosine + Triphosphate in the cytosol. dGTP triphosphohydrolase (EC 3.1.5.1), encoded by EGN31649.1.
- GTP + trdrd → H2O + dGTP + trdox in the cytosol. 2'-Deoxyguanosine 5'-triphosphate:oxydized-thioredoxin 2'-oxidoreductase (EC 1.17.4.2), encoded by EGN39105.1 or EGN30779.1.
- dGTP + Pyruvate ⇌ dGDP + Phosphoenolpyruvate + H+ in the cytosol. dGTP:pyruvate 2-O-phosphotransferase (EC 2.7.1.40), encoded by EGN35944.1 or EGN33076.1.
- Pyruvate + dATP ⇌ Phosphoenolpyruvate + H+ + dADP in the cytosol. dATP:pyruvate 2-O-phosphotransferase (EC 2.7.1.40), encoded by EGN35944.1 or EGN33076.1.
- dAMP + ATP + H+ ⇌ ADP + dADP in the cytosol. ATP:dAMP phosphotransferase (EC 2.7.4.11, 2.7.4.3), encoded by EGN32542.1.
- ATP + H+ + dGMP ⇌ ADP + dGDP in the cytosol. ATP:(d)GMP phosphotransferase (EC 2.7.4.12, 2.7.4.8), encoded by EGN36409.1.
- Ureidoglycolate + NADP ⇌ Oxalurate + NADPH + H+ in the cytosol. (S)-Ureidoglycolate:NADP+ oxidoreductase (EC 1.1.1.154), encoded by EGN33966.1.
- NAD + Ureidoglycolate ⇌ NADH + H+ + Oxalurate in the cytosol. (S)-Ureidoglycolate:NAD+ oxidoreductase (EC 1.1.1.154, 1.1.1.350), encoded by EGN33966.1.
- H2O + AMP → Adenosine + Phosphate in the cytosol. Adenosine 5'-monophosphate phosphohydrolase (EC 3.1.3.5), encoded by EGN32983.1.
- H2O + H+ + Adenosine → NH3 + Inosine in the cytosol. Adenosine aminohydrolase (EC 3.5.4.4), encoded by EGN39776.1.
- 5-phosphoribosyl-5-carboxyaminoimidazole ⇌ 5'-Phosphoribosyl-4-carboxy-5-aminoimidazole in the cytosol. 5-carboxyamino-1-(5-phospho-D-ribosyl)imidazole carboxymutase (EC 5.4.99.18), encoded by EGN39259.1.
- 5'-Phosphoribosyl-4-carboxy-5-aminoimidazole + ATP + L-Aspartate → SAICAR + ADP + Phosphate + H+ in the cytosol. 1-(5-Phosphoribosyl)-5-amino-4-carboxyimidazole:L-aspartate ligase (ADP-forming) (EC 6.3.2.6), encoded by EGN38426.1.
- ADPribose + H2O → AMP + 2 H+ + ribose-5-phosphate in the cytosol. ADPribose ribophosphohydrolase (EC 3.6.1.-, 3.6.1.13, 3.6.1.21), encoded by EGN30562.1.
- ADP + trdrd → H2O + dADP + trdox in the cytosol. 2'-Deoxyadenosine 5'-diphosphate:oxidized-thioredoxin 2'-oxidoreductase (EC 1.17.4.1), encoded by EGN36044.1 or EGN36045.1.
- Pyruvate + GTP → GDP + Phosphoenolpyruvate + H+ in the cytosol. GTP:pyruvate 2-O-phosphotransferase (EC 2.7.1.40), encoded by EGN35944.1 or EGN33076.1.
- ATP + GTP → Guanosine 5'-triphosphate,3'-diphosphate + AMP + 2 H+ in the cytosol. ATP:GTP 3'-diphosphotransferase (EC 2.7.6.5), encoded by EGN39685.1 or EGN32585.1 or EGN39113.1.
- H2O + GTP → Phosphate + GDP + H+ in the cytosol. GTP phosphohydrolase (vesicle-releasing) (EC 3.6.1.15, 3.6.1.5, 3.6.5.1), encoded by EGN39401.1.
- H2O + dAMP → Phosphate + Deoxyadenosine in the cytosol. 2'-Deoxyadenosine 5'-monophosphate phosphohydrolase (EC 3.1.3.5), encoded by EGN32983.1.
- H2O + H+ + Deoxyadenosine → NH3 + Deoxyinosine in the cytosol. Deoxyadenosine aminohydrolase (EC 3.5.4.4), encoded by EGN39776.1.
- GDP + trdrd → H2O + dGDP + trdox in the cytosol. 2'-Deoxyguanosine 5'-diphosphate:oxidized-thioredoxin 2'-oxidoreductase (EC 1.17.4.1), encoded by EGN36044.1 or EGN36045.1 or EGN39136.1 or EGN38418.1 or EGN30818.1.
- ATP + CO2 + NH3 ⇌ ADP + 2 H+ + Carbamoylphosphate in the cytosol. ATP:carbamate phosphotransferase (EC 2.7.2.2), encoded by EGN33964.1 or EGN39123.1.
- dITP + H2O → dIMP + PPi + 2 H+ in the cytosol. 2'-Deoxyinosine-5'-triphosphate pyrophosphohydrolase (EC 3.6.1.-, 3.6.1.19), encoded by EGN32660.1.
- ATP + trdrd → H2O + dATP + trdox in the cytosol. 2'-Deoxyadenosine 5'-triphosphate:oxydized-thioredoxin 2'-oxidoreductase (EC 1.17.4.2), encoded by EGN39105.1 or EGN30779.1.
- (S)-(+)-allantoin + H2O → H+ + Allantoate in the cytosol. (S)(+)-Allantoin amidohydrolase (EC 3.5.2.5), encoded by EGN33970.1 or EGN33972.1.
- 5-Hydroxy-2-oxo-4-ureido-2,5-dihydro-1H-imidazole-5-carboxylate → (R)-Allantoin + CO2 in the cytosol. rxn04457, no gene assigned.